A KEGG organism pathway
Organism: Bacillus cereus FT9 (Prokaryotes > Bacteria > Bacilli > Bacillus)
The steps and any description are KEGG's general ones. This genome's genes are matched to them by orthology.

Reactions:
* 4-Hydroxy-2-oxopentanoate => Pyruvate + Acetaldehyde. Acetaldehyde + Pyruvate <=> 4-Hydroxy-2-oxopentanoate (R00750, EC 4.1.3.39). Catalysed by 4-hydroxy 2-oxovalerate aldolase: BcrFT9_01689.
* Acetaldehyde => Acetyl-CoA. Acetaldehyde + CoA + NAD+ <=> Acetyl-CoA + NADH + H+ (R00228, EC 1.2.1.10). Catalysed by acetaldehyde dehydrogenase: BcrFT9_01688.
* 2-Hydroxymuconate <=> gamma-Oxalocrotonate (R03966, EC 5.3.2.6). Catalysed by 4-oxalocrotonate tautomerase: BcrFT9_01691, BcrFT9_04319.
* gamma-Oxalocrotonate => 2-Hydroxy-2,4-pentadienoate. gamma-Oxalocrotonate <=> 2-Hydroxy-2,4-pentadienoate + CO2 (R02602, EC 4.1.1.77). Catalysed by 2-oxo-3-hexenedioate decarboxylase: BcrFT9_01690.

The pathway described above: Dioxin degradation - Bacillus cereus FT9
KEGG pathway bcef00621
Class: Metabolism > Xenobiotics biodegradation and metabolism

Dioxins and dioxin-like compounds, including PCDDs, PCDFs and PCBs, are persistent organic pollutants (POPs) that are resistant to environmental degradation. However, POPs can be degraded by certain microorganisms with acquisition of a novel set of enzymes, such as biphenyl degradation by Paraburkholderia xenovorans LB400 involving four novel enzymes encoded in operon-like structures. DDT, another POP, and carbazol are also known to be degraded in similar pathways.
